Biosynthesis of amino acids - Kineothrix sedimenti
KEGG pathway ksi01230
Organism: Kineothrix sedimenti (Prokaryotes > Bacteria > Clostridia > Kineothrix)
The steps and any description are KEGG's general ones. This genome's genes are matched to them by orthology.
Only part of this genome's gene assignments is listed here.
Class: Pathway map

This map presents a modular architecture of the biosynthesis pathways of twenty amino acids, which may be viewed as consisting of the core part and its extensions. The core part is the KEGG module for conversion of three-carbon compounds from glyceraldehyde-3P to pyruvate, together with the pathways around serine and glycine. This KEGG module is the most conserved one in the KEGG MODULE database and is found in almost all the completely sequenced genomes. The extensions are the pathways containing the reaction modules RM001, RM033, RM032, and RM002 for biosynthesis of branched-chain amino acids (left) and basic amino acids (bottom), and the pathways for biosynthesis of histidine and aromatic amino acids (top right). It is interesting to note that the so-called essential amino acids that cannot be synthesized in human and other organisms generally appear in these extensions. Furthermore, the bottom extension of basic amino acids appears to be most divergent containing multiple pathways for lysine biosynthesis and multiple gene sets for arginine biosynthesis.

## Valine/isoleucine biosynthesis, pyruvate => valine / 2-oxobutanoate => isoleucine (module M00019, complete in this genome)
(1) Pyruvate => (S)-2-Acetolactate. (S)-2-Acetolactate + CO2 <=> 2 Pyruvate (R00226, EC 2.2.1.6). Catalysed by acetolactate synthase I/II/III large subunit: ilvB (V6984_11250), ilvB (V6984_13355); acetolactate synthase I/III small subunit: ilvN (V6984_11255), ilvN (V6984_11260).
(2) (S)-2-Acetolactate <=> 3-Hydroxy-3-methyl-2-oxobutanoic acid (R05071, EC 1.1.1.86). Catalysed by ketol-acid reductoisomerase: ilvC (V6984_11265).
(3) 3-Hydroxy-3-methyl-2-oxobutanoic acid => (R)-2,3-Dihydroxy-3-methylbutanoate. (R)-2,3-Dihydroxy-3-methylbutanoate + NADP+ <=> 3-Hydroxy-3-methyl-2-oxobutanoic acid + NADPH + H+ (R04440, EC 1.1.1.86). Catalysed by ketol-acid reductoisomerase: ilvC.
* Alternative to steps 2-3: (S)-2-Acetolactate => (R)-2,3-Dihydroxy-3-methylbutanoate. (R)-2,3-Dihydroxy-3-methylbutanoate + NADP+ <=> (S)-2-Acetolactate + NADPH + H+ (R04439, EC 1.1.1.86). Catalysed by ketol-acid reductoisomerase: ilvC.
(4) (R)-2,3-Dihydroxy-3-methylbutanoate => 3-Methyl-2-oxobutanoic acid. (R)-2,3-Dihydroxy-3-methylbutanoate <=> 3-Methyl-2-oxobutanoic acid + H2O (R04441, EC 4.2.1.9). Catalysed by dihydroxy-acid dehydratase: ilvD (V6984_00810), ilvD (V6984_13360).
(5) 3-Methyl-2-oxobutanoic acid <=> L-Valine. Reaction R01214.
(6) New starting compound: 2-Oxobutanoate => (S)-2-Aceto-2-hydroxybutanoate. Pyruvate + 2-Oxobutanoate <=> (S)-2-Aceto-2-hydroxybutanoate + CO2 (R08648, EC 2.2.1.6). Catalysed by acetolactate synthase I/II/III large subunit: ilvB; acetolactate synthase I/III small subunit: ilvN.
(7) (S)-2-Aceto-2-hydroxybutanoate <=> (R)-3-Hydroxy-3-methyl-2-oxopentanoate (R05069, EC 1.1.1.86). Catalysed by ketol-acid reductoisomerase: ilvC.
(8) (R)-3-Hydroxy-3-methyl-2-oxopentanoate => (R)-2,3-Dihydroxy-3-methylpentanoate. (R)-2,3-Dihydroxy-3-methylpentanoate + NADP+ <=> (R)-3-Hydroxy-3-methyl-2-oxopentanoate + NADPH + H+ (R05068, EC 1.1.1.86). Catalysed by ketol-acid reductoisomerase: ilvC.
(9) (R)-2,3-Dihydroxy-3-methylpentanoate => (S)-3-Methyl-2-oxopentanoic acid. (R)-2,3-Dihydroxy-3-methylpentanoate <=> (S)-3-Methyl-2-oxopentanoic acid + H2O (R05070, EC 4.2.1.9). Catalysed by dihydroxy-acid dehydratase: ilvD.
(10) (S)-3-Methyl-2-oxopentanoic acid <=> L-Isoleucine. Reaction R02199.

## Lysine biosynthesis, DAP aminotransferase pathway, aspartate => lysine (module M00527, complete in this genome)
(1) L-Aspartate => 4-Phospho-L-aspartate. Reaction R00480.
(2) 4-Phospho-L-aspartate => L-Aspartate 4-semialdehyde. L-Aspartate 4-semialdehyde + Orthophosphate + NADP+ <=> 4-Phospho-L-aspartate + NADPH + H+ (R02291, EC 1.2.1.11). Catalysed by aspartate-semialdehyde dehydrogenase: asd (V6984_11060).
(3) L-Aspartate 4-semialdehyde => (2S,4S)-4-Hydroxy-2,3,4,5-tetrahydrodipicolinate. L-Aspartate 4-semialdehyde + Pyruvate <=> (2S,4S)-4-Hydroxy-2,3,4,5-tetrahydrodipicolinate + H2O (R10147, EC 4.3.3.7). Catalysed by 4-hydroxy-tetrahydrodipicolinate synthase: dapA (V6984_09580), dapA (V6984_15360).
(4) (2S,4S)-4-Hydroxy-2,3,4,5-tetrahydrodipicolinate => 2,3,4,5-Tetrahydrodipicolinate. 2,3,4,5-Tetrahydrodipicolinate + NAD+ + H2O <=> (2S,4S)-4-Hydroxy-2,3,4,5-tetrahydrodipicolinate + NADH + H+ (R04198, EC 1.17.1.8). Catalysed by 4-hydroxy-tetrahydrodipicolinate reductase: dapB (V6984_09585). Alternatively: 2,3,4,5-Tetrahydrodipicolinate + NADP+ + H2O <=> (2S,4S)-4-Hydroxy-2,3,4,5-tetrahydrodipicolinate + NADPH + H+ (R04199, EC 1.17.1.8). Catalysed by 4-hydroxy-tetrahydrodipicolinate reductase: dapB.
(5) 2,3,4,5-Tetrahydrodipicolinate => LL-2,6-Diaminoheptanedioate. Reaction R07613.
(6) LL-2,6-Diaminoheptanedioate <=> meso-2,6-Diaminoheptanedioate (R02735, EC 5.1.1.7). Catalysed by diaminopimelate epimerase: dapF (V6984_17935).
(7) meso-2,6-Diaminoheptanedioate => L-Lysine. meso-2,6-Diaminoheptanedioate <=> L-Lysine + CO2 (R00451, EC 4.1.1.20). Catalysed by diaminopimelate decarboxylase: V6984_13030.

## Glycolysis, core module involving three-carbon compounds (module M00002, complete in this genome)
(1) Glycerone phosphate <=> D-Glyceraldehyde 3-phosphate. Reaction R01015.
(2) D-Glyceraldehyde 3-phosphate <=> 3-Phospho-D-glyceroyl phosphate. D-Glyceraldehyde 3-phosphate + Orthophosphate + NAD+ <=> 3-Phospho-D-glyceroyl phosphate + NADH + H+ (R01061, EC 1.2.1.12). Catalysed by glyceraldehyde 3-phosphate dehydrogenase (phosphorylating): gap (V6984_10955).
(3) 3-Phospho-D-glyceroyl phosphate <=> 3-Phospho-D-glycerate. Reaction R01512.
(4) 3-Phospho-D-glycerate <=> 2-Phospho-D-glycerate. 2-Phospho-D-glycerate <=> 3-Phospho-D-glycerate (R01518, EC 5.4.2.11, 5.4.2.12). Catalysed by 2,3-bisphosphoglycerate-dependent phosphoglycerate mutase: gpmA (V6984_19165); 2,3-bisphosphoglycerate-independent phosphoglycerate mutase: gpmI (V6984_13270).
(5) 2-Phospho-D-glycerate <=> Phosphoenolpyruvate. 2-Phospho-D-glycerate <=> Phosphoenolpyruvate + H2O (R00658, EC 4.2.1.11). Catalysed by enolase 1/2/3: eno (V6984_11435), eno (V6984_13245).
(6) Phosphoenolpyruvate => Pyruvate. ATP + Pyruvate <=> ADP + Phosphoenolpyruvate (R00200, EC 2.7.1.40). Catalysed by pyruvate kinase: pyk (V6984_00610).

## Tryptophan biosynthesis, chorismate => tryptophan (module M00023, complete in this genome)
(1) Chorismate => Anthranilate. Chorismate + Ammonia <=> Anthranilate + Pyruvate + H2O (R00985, EC 4.1.3.27). Catalysed by anthranilate synthase component I: trpE (V6984_17125). Alternatively: Chorismate + L-Glutamine <=> Anthranilate + Pyruvate + L-Glutamate (R00986, EC 4.1.3.27). Catalysed by anthranilate synthase component I: trpE.
(2) Anthranilate => N-(5-Phospho-D-ribosyl)anthranilate. Reaction R01073.
(3) N-(5-Phospho-D-ribosyl)anthranilate => 1-(2-Carboxyphenylamino)-1-deoxy-D-ribulose 5-phosphate. Reaction R03509.
(4) 1-(2-Carboxyphenylamino)-1-deoxy-D-ribulose 5-phosphate => Indoleglycerol phosphate. Reaction R03508.
(5) Indoleglycerol phosphate => L-Tryptophan. L-Serine + Indoleglycerol phosphate <=> L-Tryptophan + D-Glyceraldehyde 3-phosphate + H2O (R02722, EC 4.2.1.20). Catalysed by tryptophan synthase alpha chain: trpA (V6984_17095).

## Ornithine biosynthesis, glutamate => ornithine (module M00028, complete in this genome)
(1) L-Glutamate => N-Acetyl-L-glutamate. Reaction R00259.
(2) N-Acetyl-L-glutamate => N-Acetyl-L-glutamate 5-phosphate. ATP + N-Acetyl-L-glutamate <=> ADP + N-Acetyl-L-glutamate 5-phosphate (R02649, EC 2.7.2.8). Catalysed by acetylglutamate kinase: argB (V6984_17040).
(3) N-Acetyl-L-glutamate 5-phosphate => N-Acetyl-L-glutamate 5-semialdehyde. N-Acetyl-L-glutamate 5-semialdehyde + Orthophosphate + NADP+ <=> N-Acetyl-L-glutamate 5-phosphate + NADPH + H+ (R03443, EC 1.2.1.38). Catalysed by N-acetyl-gamma-glutamyl-phosphate reductase: argC (V6984_17060).
(4) N-Acetyl-L-glutamate 5-semialdehyde => N-Acetylornithine. N-Acetylornithine + 2-Oxoglutarate <=> N-Acetyl-L-glutamate 5-semialdehyde + L-Glutamate (R02283, EC 2.6.1.11). Catalysed by acetylornithine/N-succinyldiaminopimelate aminotransferase: V6984_17035.
(5) N-Acetylornithine => L-Ornithine. Reaction R00669 or R02282.

## Citrate cycle, first carbon oxidation, oxaloacetate => 2-oxoglutarate (module M00010, complete in this genome)
(1) Oxaloacetate + Acetyl-CoA => Citrate. Citrate + CoA <=> Acetyl-CoA + H2O + Oxaloacetate (R00351, EC 2.3.3.5). Catalysed by 2-methylcitrate synthase: V6984_13770.
(2) Citrate => Isocitrate. Citrate <=> cis-Aconitate + H2O (R01325, EC 4.2.1.3). Catalysed by aconitate hydratase A / 2-methylisocitrate dehydratase: acnA (V6984_09755). Then: Isocitrate <=> cis-Aconitate + H2O (R01900, EC 4.2.1.3). Catalysed by aconitate hydratase A / 2-methylisocitrate dehydratase: acnA. Alternatively: Citrate <=> Isocitrate (R01324, EC 4.2.1.3). Catalysed by aconitate hydratase A / 2-methylisocitrate dehydratase: acnA.
(3) Isocitrate => 2-Oxoglutarate. Isocitrate + NADP+ <=> Oxalosuccinate + NADPH + H+ (R01899, EC 1.1.1.42). Catalysed by isocitrate dehydrogenase: V6984_13620. Then: Oxalosuccinate <=> 2-Oxoglutarate + CO2 (R00268, EC 1.1.1.42). Catalysed by isocitrate dehydrogenase: V6984_13620. Alternatively: Isocitrate + NADP+ <=> 2-Oxoglutarate + CO2 + NADPH + H+ (R00267, EC 1.1.1.42). Catalysed by isocitrate dehydrogenase: V6984_13620.

## Cysteine biosynthesis, serine => cysteine (module M00021, complete in this genome)
(1) L-Serine => O-Acetyl-L-serine. L-Serine + Acetyl-CoA <=> O-Acetyl-L-serine + CoA (R00586, EC 2.3.1.30). Catalysed by serine O-acetyltransferase: cysE (V6984_08455).
(2) O-Acetyl-L-serine + Hydrogen sulfide => L-Cysteine. O-Acetyl-L-serine + Hydrogen sulfide <=> L-Cysteine + Acetate (R00897, EC 2.5.1.47). Catalysed by cysteine synthase: cysK (V6984_18115).

## Formaldehyde assimilation, ribulose monophosphate pathway (module M00345, complete in this genome)
(1) D-Ribulose 5-phosphate + Formaldehyde <=> D-arabino-Hex-3-ulose 6-phosphate (R05338, EC 4.1.2.43). Catalysed by 3-hexulose-6-phosphate synthase: hxlA (V6984_07125).
(2) D-arabino-Hex-3-ulose 6-phosphate <=> D-Fructose 6-phosphate. Reaction R05339.
(3) D-Fructose 6-phosphate <=> D-Fructose 1,6-bisphosphate. ATP + D-Fructose 6-phosphate <=> ADP + D-Fructose 1,6-bisphosphate (R00756, EC 2.7.1.11). Catalysed by 6-phosphofructokinase 1: pfkA (V6984_02685).
(4) D-Fructose 1,6-bisphosphate <=> D-Glyceraldehyde 3-phosphate. Reaction R01068.

## Proline biosynthesis, glutamate => proline (module M00015, complete in this genome)
(1) L-Glutamate => L-Glutamyl 5-phosphate. ATP + L-Glutamate <=> ADP + L-Glutamyl 5-phosphate (R00239, EC 2.7.2.11). Catalysed by glutamate 5-kinase: proB (V6984_13450), proB (V6984_19795).
(2) L-Glutamyl 5-phosphate => L-Glutamate 5-semialdehyde. Reaction R03313.
(3) L-Glutamate 5-semialdehyde => (S)-1-Pyrroline-5-carboxylate. L-Glutamate 5-semialdehyde <=> (S)-1-Pyrroline-5-carboxylate + H2O (R03314). Non-enzymatic.
(4) (S)-1-Pyrroline-5-carboxylate => L-Proline. L-Proline + NADP+ <=> (S)-1-Pyrroline-5-carboxylate + NADPH + H+ (R01251, EC 1.5.1.2). Catalysed by pyrroline-5-carboxylate reductase: proC (V6984_02695).

## Shikimate pathway, phosphoenolpyruvate + erythrose-4P => chorismate (module M00022, partly present)
(1) Phosphoenolpyruvate + D-Erythrose 4-phosphate => 2-Dehydro-3-deoxy-D-arabino-heptonate 7-phosphate. Phosphoenolpyruvate + D-Erythrose 4-phosphate + H2O <=> 2-Dehydro-3-deoxy-D-arabino-heptonate 7-phosphate + Orthophosphate (R01826, EC 2.5.1.54). Catalysed by 3-deoxy-7-phosphoheptulonate synthase: aroF (V6984_13680).
(2) 2-Dehydro-3-deoxy-D-arabino-heptonate 7-phosphate => 3-Dehydroquinate. 2-Dehydro-3-deoxy-D-arabino-heptonate 7-phosphate <=> 3-Dehydroquinate + Orthophosphate (R03083, EC 4.2.3.4). Catalysed by 3-dehydroquinate synthase: aroB (V6984_11895).
(3) 3-Dehydroquinate => 3-Dehydroshikimate. Reaction R03084.
(4) 3-Dehydroshikimate => Shikimate. Reaction R02413.
(5) Shikimate => Shikimate 3-phosphate. Reaction R02412.
(6) Shikimate 3-phosphate => 5-O-(1-Carboxyvinyl)-3-phosphoshikimate. Phosphoenolpyruvate + Shikimate 3-phosphate <=> Orthophosphate + 5-O-(1-Carboxyvinyl)-3-phosphoshikimate (R03460, EC 2.5.1.19). Catalysed by 3-phosphoshikimate 1-carboxyvinyltransferase: aroA (V6984_13690).
(7) 5-O-(1-Carboxyvinyl)-3-phosphoshikimate => Chorismate. 5-O-(1-Carboxyvinyl)-3-phosphoshikimate <=> Chorismate + Orthophosphate (R01714, EC 4.2.3.5). Catalysed by chorismate synthase: aroC (V6984_17870).

## Pentose phosphate pathway, non-oxidative phase, fructose-6P => ribose-5P (module M00007, partly present)
(1) D-Fructose 6-phosphate + D-Glyceraldehyde 3-phosphate <=> D-Erythrose 4-phosphate + D-Xylulose 5-phosphate (R01067, EC 2.2.1.1). Catalysed by transketolase: V6984_04295.
(2) D-Erythrose 4-phosphate + D-Fructose 6-phosphate <=> Sedoheptulose 7-phosphate + D-Glyceraldehyde 3-phosphate. Reaction R08575.
(3) Sedoheptulose 7-phosphate + D-Glyceraldehyde 3-phosphate <=> D-Ribose 5-phosphate + D-Xylulose 5-phosphate (R01641, EC 2.2.1.1). Catalysed by transketolase: V6984_04295.
(4) D-Xylulose 5-phosphate <=> D-Ribulose 5-phosphate. D-Ribulose 5-phosphate <=> D-Xylulose 5-phosphate (R01529, EC 5.1.3.1). Catalysed by ribulose-phosphate 3-epimerase: rpe (V6984_01005).
(5) D-Ribulose 5-phosphate <=> D-Ribose 5-phosphate. D-Ribose 5-phosphate <=> D-Ribulose 5-phosphate (R01056, EC 5.3.1.6). Catalysed by ribose 5-phosphate isomerase B: rpiB (V6984_01890), rpiB (V6984_06630).

## Isoleucine biosynthesis, pyruvate => 2-oxobutanoate (module M00535, partly present)
(1) Pyruvate => (R)-2-Methylmalate. Reaction R07399.
(2) (R)-2-Methylmalate => 2-Methylmaleate. (R)-2-Methylmalate <=> 2-Methylmaleate + H2O (R03896, EC 4.2.1.35). Catalysed by 3-isopropylmalate/(R)-2-methylmalate dehydratase large subunit: leuC (V6984_11275); 3-isopropylmalate/(R)-2-methylmalate dehydratase small subunit: leuD (V6984_11280).
(3) 2-Methylmaleate => D-erythro-3-Methylmalate. 2-Methylmaleate + H2O <=> D-erythro-3-Methylmalate (R03898, EC 4.2.1.35). Catalysed by 3-isopropylmalate/(R)-2-methylmalate dehydratase large subunit: leuC; 3-isopropylmalate/(R)-2-methylmalate dehydratase small subunit: leuD.
(4) D-erythro-3-Methylmalate => 2-Oxobutanoate. 2-Oxobutanoate + CO2 + NADH + H+ <=> D-erythro-3-Methylmalate + NAD+ (R00994, EC 1.1.1.85). Catalysed by 3-isopropylmalate dehydrogenase: leuB (V6984_13365).

## Arginine biosynthesis, ornithine => arginine (module M00844, partly present)
(1) Carbamoyl phosphate + L-Ornithine => L-Citrulline. Carbamoyl phosphate + L-Ornithine <=> Orthophosphate + L-Citrulline (R01398, EC 2.1.3.3). Catalysed by ornithine carbamoyltransferase: argF (V6984_02715).
(2) L-Citrulline + L-Aspartate => N-(L-Arginino)succinate. Reaction R01954.
(3) N-(L-Arginino)succinate => L-Arginine + Fumarate. N-(L-Arginino)succinate <=> Fumarate + L-Arginine (R01086, EC 4.3.2.1). Catalysed by argininosuccinate lyase: argH (V6984_11055).

## Further reactions
* N-Succinyl-2-L-amino-6-oxoheptanedioate => N-Succinyl-LL-2,6-diaminoheptanedioate. N-Succinyl-LL-2,6-diaminoheptanedioate + 2-Oxoglutarate <=> N-Succinyl-2-L-amino-6-oxoheptanedioate + L-Glutamate (R04475, EC 2.6.1.17). Catalysed by acetylornithine/N-succinyldiaminopimelate aminotransferase: V6984_17035.
* L-Homoserine => O-Succinyl-L-homoserine. Succinyl-CoA + L-Homoserine <=> CoA + O-Succinyl-L-homoserine (R01777, EC 2.3.1.46). Catalysed by homoserine O-succinyltransferase/O-acetyltransferase: metA (V6984_14225).
* L-Homocysteine => L-Methionine. 5-Methyltetrahydropteroyltri-L-glutamate + L-Homocysteine <=> Tetrahydropteroyltri-L-glutamate + L-Methionine (R04405, EC 2.1.1.14). Catalysed by 5-methyltetrahydropteroyltriglutamate--homocysteine methyltransferase: metE (V6984_20090).
* L-Threonine => 2-Oxobutanoate. L-Threonine <=> 2-Oxobutanoate + Ammonia (R00996, EC 4.3.1.19). Catalysed by threonine dehydratase: ilvA (V6984_12765).
* L-Methionine => S-Adenosyl-L-methionine. Orthophosphate + Diphosphate + S-Adenosyl-L-methionine <=> ATP + L-Methionine + H2O (R00177, EC 2.5.1.6). Catalysed by S-adenosylmethionine synthetase: metK (V6984_02670).
* O-Phospho-L-homoserine => L-Threonine. O-Phospho-L-homoserine + H2O <=> L-Threonine + Orthophosphate (R01466, EC 4.2.3.1). Catalysed by threonine synthase: thrC (V6984_13780).
* 3-Phosphonooxypyruvate <=> O-Phospho-L-serine. O-Phospho-L-serine + 2-Oxoglutarate <=> 3-Phosphonooxypyruvate + L-Glutamate (R04173, EC 2.6.1.52). Catalysed by phosphoserine aminotransferase: serC (V6984_13345).
* Chorismate <=> Prephenate (R01715, EC 5.4.99.5). Catalysed by chorismate mutase / prephenate dehydratase: pheA (V6984_14715).
* Prephenate => Phenylpyruvate. Prephenate <=> Phenylpyruvate + H2O + CO2 (R01373, EC 4.2.1.51). Catalysed by chorismate mutase / prephenate dehydratase: pheA.
* L-Arogenate => L-Phenylalanine. L-Arogenate <=> L-Phenylalanine + H2O + CO2 (R00691, EC 4.2.1.51). Catalysed by chorismate mutase / prephenate dehydratase: pheA.
* 5-Phospho-alpha-D-ribose 1-diphosphate => 1-(5-Phospho-D-ribosyl)-ATP. 1-(5-Phospho-D-ribosyl)-ATP + Diphosphate <=> ATP + 5-Phospho-alpha-D-ribose 1-diphosphate (R01071, EC 2.4.2.17). Catalysed by ATP phosphoribosyltransferase: hisG (V6984_11510); ATP phosphoribosyltransferase regulatory subunit: hisZ (V6984_11505).
* 5-(5-Phospho-D-ribosylaminoformimino)-1-(5-phosphoribosyl)-imidazole-4-carboxamide <=> N-(5'-Phospho-D-1'-ribulosylformimino)-5-amino-1-(5''-phospho-D-ribosyl)-4-imidazolecarboxamide (R04640, EC 5.3.1.16). Catalysed by phosphoribosylformimino-5-aminoimidazole carboxamide ribotide isomerase: hisA (V6984_09600).
* N-(5'-Phospho-D-1'-ribulosylformimino)-5-amino-1-(5''-phospho-D-ribosyl)-4-imidazolecarboxamide => D-erythro-1-(Imidazol-4-yl)glycerol 3-phosphate. N-(5'-Phospho-D-1'-ribulosylformimino)-5-amino-1-(5''-phospho-D-ribosyl)-4-imidazolecarboxamide + L-Glutamine <=> D-erythro-1-(Imidazol-4-yl)glycerol 3-phosphate + 1-(5'-Phosphoribosyl)-5-amino-4-imidazolecarboxamide + L-Glutamate (R04558, EC 4.3.2.10). Catalysed by imidazole glycerol-phosphate synthase subunit HisF: hisIE (V6984_11525), hisF (V6984_13045); imidazole glycerol-phosphate synthase subunit HisH: hisH (V6984_13050).
* L-Histidinol phosphate => L-Histidinol. L-Histidinol phosphate + H2O <=> L-Histidinol + Orthophosphate (R03013, EC 3.1.3.15). Catalysed by histidinol-phosphatase (PHP family): V6984_10950.
* alpha-Isopropylmalate => (2R,3S)-3-Isopropylmalate. (2R,3S)-3-Isopropylmalate <=> alpha-Isopropylmalate (R10170, EC 4.2.1.33). Catalysed by 3-isopropylmalate/(R)-2-methylmalate dehydratase large subunit: leuC; 3-isopropylmalate/(R)-2-methylmalate dehydratase small subunit: leuD.
* (2R,3S)-3-Isopropylmalate => 4-Methyl-2-oxopentanoate. (2R,3S)-3-Isopropylmalate + NAD+ <=> 4-Methyl-2-oxopentanoate + CO2 + NADH + H+ (R10052, EC 1.1.1.85). Catalysed by 3-isopropylmalate dehydrogenase: leuB.
* L-Aspartate => L-Asparagine. ATP + L-Aspartate + Ammonia <=> AMP + Diphosphate + L-Asparagine (R00483, EC 6.3.1.1). Catalysed by aspartate--ammonia ligase: asnA (V6984_17425).
* L-Aspartate => L-Asparagine. ATP + L-Aspartate + L-Glutamine + H2O <=> AMP + Diphosphate + L-Asparagine + L-Glutamate (R00578, EC 6.3.5.4). Catalysed by asparagine synthase (glutamine-hydrolysing): asnB (V6984_03680), asnB (V6984_18700), asnB (V6984_18715).
* L-Glutamine => L-Glutamate. 2 L-Glutamate + NADP+ <=> L-Glutamine + 2-Oxoglutarate + NADPH + H+ (R00114, EC 1.4.1.13). Catalysed by glutamate synthase (NADPH) large chain: gltB (V6984_17495).
* Glycine <=> L-Serine. 5,10-Methylenetetrahydrofolate + Glycine + H2O <=> Tetrahydrofolate + L-Serine (R00945, EC 2.1.2.1). Catalysed by glycine hydroxymethyltransferase: glyA (V6984_16585).
* L-Serine => Pyruvate. L-Serine <=> Pyruvate + Ammonia (R00220, EC 4.3.1.19). Catalysed by threonine dehydratase: ilvA.
* 2-Oxoglutarate <=> L-Glutamate. L-Alanine + 2-Oxoglutarate <=> Pyruvate + L-Glutamate (R00258, EC 2.6.1.2). Catalysed by alanine-synthesizing transaminase: V6984_20015.
* (S)-1-Pyrroline-5-carboxylate => L-Proline. L-Proline + NAD+ <=> (S)-1-Pyrroline-5-carboxylate + NADH + H+ (R01248, EC 1.5.1.2). Catalysed by pyrroline-5-carboxylate reductase: proC.
* O-Phospho-L-serine => L-Cysteine. O-Phospho-L-serine + Hydrogen sulfide <=> L-Cysteine + Orthophosphate (R07274, EC 2.5.1.47). Catalysed by cysteine synthase: cysK.
* L-Histidinol => L-Histidine. L-Histidinol + 2 NAD+ + H2O <=> L-Histidine + 2 NADH + 2 H+ (R01158, EC 1.1.1.23). Catalysed by histidinol dehydrogenase: hisD (V6984_11515).

## Modules complete in this genome
* Lysine biosynthesis, DAP aminotransferase pathway, aspartate => lysine (M00527)
* Valine/isoleucine biosynthesis, pyruvate => valine / 2-oxobutanoate => isoleucine (M00019)
* Cysteine biosynthesis, serine => cysteine (M00021)
* Tryptophan biosynthesis, chorismate => tryptophan (M00023)
* Ornithine biosynthesis, glutamate => ornithine (M00028)
* Formaldehyde assimilation, ribulose monophosphate pathway (M00345)
* Citrate cycle, first carbon oxidation, oxaloacetate => 2-oxoglutarate (M00010)
* Glycolysis, core module involving three-carbon compounds (M00002)
* Proline biosynthesis, glutamate => proline (M00015)
* Isoleucine biosynthesis, threonine => 2-oxobutanoate => isoleucine (M00570)
* Leucine biosynthesis, 2-oxoisovalerate => 2-oxoisocaproate (M00432)
